One subsystem of iBif452 (opencobra/cobratoolbox), a genome-scale metabolic model of an organism or community that the file does not name: 1 reaction.

Boundary reactions, extracellular space, both ways: potassium_K.

Subsystem: Potassium/Exchange